ATP-driven transport in an organism or community that the file does not name
Subsystem of SRR9274835.asm1 (Gibbons-Lab/2021_microbiome_course_data), a genome-scale metabolic model of an organism or community that the file does not name. It holds 12 reactions and 11 genes.
The model file names no subsystems; reactions are grouped by the subsystem or pathway that their identifiers have in BiGG, VMH, KEGG or MetaCyc, so a group may be only a fragment of its pathway.

1. L-arginine transport via ABC system (ARGabc), EC 3.6.3.21
   L-Arginine [extracellular space] + ATP [cytosol] + H2O [cytosol] => ADP [cytosol] + L-Arginine [cytosol] + H+ [cytosol] + Phosphate [cytosol]
   Genes: k141_323_14 or k141_381_278 or k141_381_281 or k141_381_391 or (k141_381_278 and k141_381_279)

2. L-asparagine transport via ABC system (ASNabc)
   L-Asparagine [extracellular space] + ATP [cytosol] + H2O [cytosol] => ADP [cytosol] + L-Asparagine [cytosol] + H+ [cytosol] + Phosphate [cytosol]
   Genes: k141_323_14 or k141_381_278 or k141_381_281 or k141_381_391

3. Glycine transport via ABC system (GLYabc)
   ATP [cytosol] + Glycine [extracellular space] + H2O [cytosol] => ADP [cytosol] + Glycine [cytosol] + H+ [cytosol] + Phosphate [cytosol]
   Genes: k141_323_14 or k141_381_278 or k141_381_281 or k141_381_391

4. L-lysine transport via ABC system (LYSabc), EC 3.6.3.21
   ATP [cytosol] + H2O [cytosol] + L-Lysine [extracellular space] => ADP [cytosol] + H+ [cytosol] + L-Lysine [cytosol] + Phosphate [cytosol]
   Genes: k141_323_14 or k141_381_278 or k141_381_279 or k141_381_281 or k141_381_391

5. NAabc
   ATP [cytosol] + H2O [cytosol] + Sodium [extracellular space] => ADP [cytosol] + H+ [cytosol] + Sodium [cytosol] + Phosphate [cytosol]
   Genes: k141_327_25 or k141_327_93

6. NO3abc
   ATP [cytosol] + H2O [cytosol] + Nitrate [extracellular space] => ADP [cytosol] + H+ [cytosol] + Nitrate [cytosol] + Phosphate [cytosol]
   Genes: k141_111_168 or (k141_111_16 and k141_111_17)

7. PHEabc
   ATP [cytosol] + H2O [cytosol] + L-Phenylalanine [extracellular space] => ADP [cytosol] + H+ [cytosol] + L-Phenylalanine [cytosol] + Phosphate [cytosol]
   Genes: k141_323_14 or k141_381_278 or k141_381_281 or k141_381_391

8. Raffinose transport via ABC system (import) (RAFFabc)
   ATP [cytosol] + H2O [cytosol] + Raffinose [extracellular space] => ADP [cytosol] + H+ [cytosol] + Phosphate [cytosol] + Raffinose [cytosol]
   Genes: k141_341_33

9. L-serine transport via ABC system (SERabc)
   ATP [cytosol] + H2O [cytosol] + L-Serine [extracellular space] => ADP [cytosol] + H+ [cytosol] + Phosphate [cytosol] + L-Serine [cytosol]
   Genes: k141_323_14 or k141_381_278 or k141_381_281 or k141_381_391

10. L-threonine transport via ABC system (THRabc)
   ATP [cytosol] + H2O [cytosol] + L-Threonine [extracellular space] => ADP [cytosol] + H+ [cytosol] + Phosphate [cytosol] + L-Threonine [cytosol]
   Genes: k141_323_14 or k141_381_278 or k141_381_281 or k141_381_391

11. TRPabc
   ATP [cytosol] + H2O [cytosol] + L-Tryptophan [extracellular space] => ADP [cytosol] + H+ [cytosol] + Phosphate [cytosol] + L-Tryptophan [cytosol]
   Genes: k141_323_14 or k141_381_278 or k141_381_281 or k141_381_391

12. TYRabc
   ATP [cytosol] + H2O [cytosol] + L-Tyrosine [extracellular space] => ADP [cytosol] + H+ [cytosol] + Phosphate [cytosol] + L-Tyrosine [cytosol]
   Genes: k141_323_14 or k141_381_278 or k141_381_281 or k141_381_391

Genes: k141_323_14, k141_381_278, k141_381_281, k141_381_391, k141_381_279, k141_327_25, k141_327_93, k141_111_168, k141_111_16, k141_111_17, k141_341_33